One subsystem of Skeletal Muscle ['T3(81400)'] (ACabbia/tissueModels-distance), a genome-scale metabolic model of an organism or community that the file does not name: 31 reactions and 36 genes.
The model file names no subsystems; reactions are grouped by the subsystem or pathway that their identifiers have in BiGG, VMH, KEGG or MetaCyc, so a group may be only a fragment of its pathway.

- 2-oxoglutarate(2-) + L-leucine <-> 4-methyl-2-oxopentanoate + L-glutamate(1-) in the cytoplasm. leucine transaminase (EC 2.6.1.42, 2.6.1.6, 2.6.1.67), encoded by HGNC:976.
- (R)-methylmalonyl-CoA(5-) <-> (S)-methylmalonyl-CoA(5-) in the mitochondrion. methylmalonyl-CoA epimerase/racemase (EC 5.1.99.1), encoded by HGNC:16732.
- H+ + (S)-methylmalonyl-CoA(5-) -> CO2 + propionyl-CoA(4-) in the mitochondrion. Methylmalonyl-CoA decarboxylase, mitochondrial (EC 4.1.1.41, 4.1.1.9), encoded by HGNC:7150.
- 2-methylacetoacetyl-CoA(4-) + coenzyme A(4-) <-> acetyl-CoA(4-) + propionyl-CoA(4-) in the mitochondrion. acetyl-CoA C-acetyltransferase, mitochondrial (EC 2.3.1.16, 2.3.1.9), encoded by HGNC:4803 or HGNC:83 or HGNC:93.
- ATP(4-) + hydrogencarbonate + propionyl-CoA(4-) -> ADP(3-) + H+ + (S)-methylmalonyl-CoA(5-) + phosphate in the mitochondrion. Propionyl-CoA carboxylase, mitochondrial (EC 6.4.1.3), encoded by HGNC:8653 and HGNC:8654.
- 3-methylbut-2-enoyl-CoA(4-) + ATP(4-) + hydrogencarbonate <-> trans-3-methylglutaconyl-CoA(5-) + ADP(3-) + H+ + phosphate in the mitochondrion. methylcrotonoyl-CoA carboxylase, mitochondrial (EC 6.4.1.4), encoded by HGNC:6936 and HGNC:6937.
- trans-3-methylglutaconyl-CoA(5-) + H2O <-> (3S)-3-hydroxy-3-methylglutaryl-CoA in the mitochondrion. methylglutaconyl-CoA hydratase (reversible), mitochondrial (EC 4.2.1.18), encoded by HGNC:890.
- 2-methylcrotonoyl-CoA(4-) + ATP(4-) + hydrogencarbonate <-> 2-methylglutaconyl-CoA + ADP(3-) + H+ + phosphate in the mitochondrion. RE2453, encoded by HGNC:6936 or HGNC:6937.
- 2-methylglutaconyl-CoA + H2O <-> 2-methylglutaconic acid + coenzyme A(4-) + H+ in the mitochondrion. RE2454, encoded by HGNC:6936 or HGNC:6937.
- 2-methyl-3-oxopropanoate + coenzyme A(4-) + NAD(1-) -> CO2 + NADH(2-) + propionyl-CoA(4-) in the mitochondrion. methylmalonate-semialdehyde dehydrogenase (EC 1.2.1.27), encoded by HGNC:7179.
- (2S,3S)-3-hydroxy-2-methylbutanoyl-CoA(4-) + NAD(1-) <-> 2-methylacetoacetyl-CoA(4-) + H+ + NADH(2-) in the mitochondrion. 3-hydroxyacyl-CoA dehydrogenase (2-Methylacetoacetyl-CoA), mitochondrial (EC 1.1.1.178, 1.1.1.35), encoded by HGNC:3247 or HGNC:4799 or HGNC:4800.
- 3-hydroxy-2-isobutyrate + NAD(1-) <-> 2-methyl-3-oxopropanoate + H+ + NADH(2-) in the mitochondrion. 3-hydroxyisobutyrate dehydrogenase, mitochondrial (EC 1.1.1.31), encoded by HGNC:4907.
- 2-methyl-3-oxopropanoate + L-glutamate(1-) <-> (S)-3-aminoisobutyric acid + 2-oxoglutarate(2-) in the mitochondrion. L-3-aminoisobutyrate transaminase, mitochondrial (EC 2.6.1.40), no gene assigned.
- 2-oxoglutarate(2-) + L-isoleucine <-> 3-methyl-2-oxovalerate + L-glutamate(1-) in the mitochondrion. isoleucine transaminase, mitochondrial (EC 2.6.1.42), encoded by HGNC:977.
- 3-methyl-2-oxovalerate + coenzyme A(4-) + NAD(1-) -> 2-methylbutanoyl-CoA(4-) + CO2 + NADH(2-) in the mitochondrion. 2-oxoisovalerate dehydrogenase (acylating; 3-methyl-2-oxopentanoate), mitochondrial (EC 1.2.1, 1.2.1.25), encoded by (HGNC:2698 and HGNC:HGNC:987 and HGNC:986 and HGNC:HGNC:2898) or (HGNC:2698 and HGNC:HGNC:2898 and HGNC:HGNC:987 and HGNC:986).
- 2-methylbutanoyl-CoA(4-) + FAD -> 2-methylcrotonoyl-CoA(4-) + FADH2(2-) in the mitochondrion. acyl-CoA dehydrogenase (2-methylbutanoyl-CoA), mitochondrial (EC 1.3.99.3), encoded by HGNC:89 or HGNC:91.
- 2-methylcrotonoyl-CoA(4-) + H2O <-> (2S,3S)-3-hydroxy-2-methylbutanoyl-CoA(4-) in the mitochondrion. 2-Methylprop-2-enoyl-CoA (2-Methylbut-2-enoyl-CoA), mitochondrial (EC 4.2.1.17), encoded by HGNC:3151 or (HGNC:4801 and HGNC:4803).
- 2-methylbutanoyl-CoA(4-) + coenzyme Q10 -> 2-methylcrotonoyl-CoA(4-) + ubiquinol-10 in the mitochondrion. (S)-2-methylbutanoyl-CoA:acceptor 2,3-oxidoreductase Valine, leucine and isoleucine degradation EC:1.3.99.12, encoded by HGNC:91.
- 2-methyl-3-oxopropanoate + H2O + NAD(1-) <-> methylmalonic acid + 2 H+ + NADH(2-) in the mitochondrion. (S)-Methylmalonate semialdehyde:NAD+ oxidoreductase Valine, leucine and isoleucine degradation EC:1.2.1.3, encoded by HGNC:403 or HGNC:404 or HGNC:407 or HGNC:412 or HGNC:877.
- H2O + (S)-methylmalonyl-CoA(5-) <-> methylmalonic acid + coenzyme A(4-) + H+ in the mitochondrion. (S)-Methylmalonyl-CoA hydrolase Propanoate metabolism EC:3.1.2.17, no gene assigned.
- 4-methyl-2-oxopentanoate + coenzyme A(4-) + NAD(1-) -> CO2 + isovaleryl-CoA(4-) + NADH(2-) in the mitochondrion. 2-oxoisovalerate dehydrogenase (acylating; 4-methyl-2-oxopentaoate), mitochondrial (EC 1.2.1, 1.2.1.25), encoded by (HGNC:2698 and HGNC:HGNC:987 and HGNC:986 and HGNC:HGNC:2898) or (HGNC:2698 and HGNC:HGNC:2898 and HGNC:HGNC:987 and HGNC:986).
- FAD + isovaleryl-CoA(4-) -> 3-methylbut-2-enoyl-CoA(4-) + FADH2(2-) in the mitochondrion. acyl-CoA dehydrogenase (isovaleryl-CoA), mitochondrial (EC 1.3.8.4, 1.3.8.7, 1.3.99.10), encoded by HGNC:6186.
- isovaleryl-CoA(4-) + coenzyme Q10 -> 3-methylbut-2-enoyl-CoA(4-) + ubiquinol-10 in the mitochondrion. 3-Methylbutanoyl-CoA:(acceptor) 2,3-oxidoreductase Valine, leucine and isoleucine degradation EC:1.3.99.10, encoded by HGNC:6186.
- 3-methyl-2-oxobutanoate + coenzyme A(4-) + NAD(1-) -> CO2 + isobutyryl-CoA(4-) + NADH(2-) in the mitochondrion. 2-oxoisovalerate dehydrogenase (acylating; 3-methyl-2-oxobutanoate), mitochondrial (EC 1.2.1.25), encoded by (HGNC:2698 and HGNC:HGNC:987 and HGNC:986 and HGNC:HGNC:2898) or (HGNC:2698 and HGNC:HGNC:2898 and HGNC:HGNC:987 and HGNC:986).
- FAD + isobutyryl-CoA(4-) -> methacrylyl-CoA + FADH2(2-) in the mitochondrion. acyl-CoA dehydrogenase (isobutyryl-CoA), mitochondrial (EC 1.3.8, 1.3.99.3), encoded by HGNC:87 or HGNC:89.
- methacrylyl-CoA + H2O <-> 3-hydroxy-2-methylpropanoyl-CoA in the mitochondrion. 3-hydroxyacyl-CoA dehydratase (3-hydroxyisobutyryl-CoA) (mitochondria) (EC 4.2.1.17), encoded by HGNC:3151 or (HGNC:4801 and HGNC:4803).
- 3-hydroxy-2-methylpropanoyl-CoA + H2O -> 3-hydroxy-2-isobutyrate + coenzyme A(4-) + H+ in the mitochondrion. 3-hydroxyisobutyryl-CoA hydrolase, mitochondrial (EC 3.1.2.4), no gene assigned.
- methacrylyl-CoA + H2O -> 3-hydroxy-2-methylpropanoyl-CoA(4-) in the mitochondrion. (S)-3-Hydroxyisobutyryl-CoA hydro-lyase Valine, leucine and isoleucine degradation EC:4.2.1.17, encoded by HGNC:3151 and HGNC:3247 and HGNC:4801.
- isobutyryl-CoA(4-) + coenzyme Q10 -> methacrylyl-CoA + ubiquinol-10 in the mitochondrion. 2-Methylpropanoyl-CoA:oxygen 2,3-oxidoreductase Valine, leucine and isoleucine degradation EC:1.3.99.2, encoded by HGNC:90.
- (R)-methylmalonyl-CoA(5-) <-> succinyl-CoA(5-) in the mitochondrion. methylmalonyl-CoA mutase (EC 5.4.99.2), encoded by HGNC:7526.
- acetoacetate + succinyl-CoA(5-) -> acetoacetyl-CoA(4-) + succinate(2-) in the mitochondrion. 3-oxoacid CoA-transferase (EC 2.8.3.5), encoded by HGNC:18606 or HGNC:8527.

Subsystem: Valine, leucine, and isoleucine metabolism